One subsystem of bin5.mdl (vicru93/Community-scale-metabolic-modelling-in-AD), a genome-scale metabolic model of an organism or community that the file does not name: 3 reactions and 6 genes.
The model file names no subsystems; reactions are grouped by the subsystem or pathway that their identifiers have in BiGG, VMH, KEGG or MetaCyc, so a group may be only a fragment of its pathway.

1. UDP-N-acetylmuramate:L-alanine ligase (ADP-forming), EC 6.3.2.8
   ATP + L-Alanine + UDP-MurNAc => ADP + Phosphate + H+ + UDP-N-acetylmuramoyl-L-alanine  (cytosol)
   Genes: bin5_SPAdes_re-assembly_contigs.fa_assembly.RAST.CDS.1342_mRNA and bin5_SPAdes_re-assembly_contigs.fa_assembly.RAST.CDS.1342
   Rhea 23375, 23373; KEGG R03193; MetaNetX MNXR141984, MNXR138901

2. UDP-N-acetylmuramoyl-L-alanine:D-glutamate ligase(ADP-forming), EC 6.3.2.9
   ATP + D-Glutamate + UDP-N-acetylmuramoyl-L-alanine => ADP + Phosphate + H+ + UDP-N-acetylmuramoyl-L-alanyl-D-glutamate  (cytosol)
   Genes: bin5_SPAdes_re-assembly_contigs.fa_assembly.RAST.CDS.1339_mRNA and bin5_SPAdes_re-assembly_contigs.fa_assembly.RAST.CDS.1339 and bin5_SPAdes_re-assembly_contigs.fa_assembly.RAST.CDS.956 and bin5_SPAdes_re-assembly_contigs.fa_assembly.RAST.CDS.956_mRNA
   Rhea 16430, 16432; KEGG R02783; MetaNetX MNXR105038, MNXR138900

3. glutamate racemase, EC 5.1.1.3
   L-Glutamate => D-Glutamate  (cytosol)
   Rhea 12816; KEGG R00260; MetaNetX MNXR100288

Subsystem: D-Glutamine and D-glutamate metabolism